Cardiolipin Biosynthesis CL(16:0/22:5(4Z,7Z,10Z,13Z,16Z)/16:1(9Z)/18:2(9Z,12Z)) (SMP0207854)

Organism: Homo sapiens
Category: Metabolite Pathway / Metabolic

Description:
Cardiolipin (CL) is an important component of the inner mitochondrial membrane where it constitutes about 20% of the total lipid composition. It is essential for the optimal function of numerous enzymes that are involved in mitochondrial energy metabolism (Wikipedia). Cardiolipin biosynthesis occurs mainly in the mitochondria, but there also exists an alternative synthesis route for CDP-diacylglycerol that takes place in the endoplasmic reticulum. This second route may supplement this pathway. All membrane-localized enzymes are coloured dark green in the image. First, dihydroxyacetone phosphate (or glycerone phosphate) from glycolysis is used by the cytosolic enzyme glycerol-3-phosphate dehydrogenase [NAD(+)] to synthesize sn-glycerol 3-phosphate. Second, the mitochondrial outer membrane enzyme glycerol-3-phosphate acyltransferase esterifies an acyl-group to the sn-1 position of sn-glycerol 3-phosphate to form 1-acyl-sn-glycerol 3-phosphate (lysophosphatidic acid or LPA). Third, the enzyme 1-acyl-sn-glycerol-3-phosphate acyltransferase converts LPA into phosphatidic acid (PA or 1,2-diacyl-sn-glycerol 3-phosphate) by esterifying an acyl-group to the sn-2 position of the glycerol backbone. PA is then transferred to the inner mitochondrial membrane to continue cardiolipin synthesis. Fourth, magnesium-dependent phosphatidate cytidylyltransferase catalyzes the conversion of PA into CDP-diacylglycerol. Fifth, CDP-diacylglycerol--glycerol-3-phosphate 3-phosphatidyltransferase synthesizes phosphatidylglycerophosphate (PGP). Sixth, phosphatidylglycerophosphatase and protein-tyrosine phosphatase dephosphorylates PGP to form phosphatidylglycerol (PG). Last, cardiolipin synthase catalyzes the synthesis of cardiolipin by transferring a phosphatidyl group from a second CDP-diacylglycerol to PG. It requires a divalent metal cation cofactor.

Reactions among these elements:
1. Dihydroxyacetone phosphate + NADH => Glycerol 3-phosphate + NAD; catalyst: Glycerol-3-phosphate dehydrogenase [NAD(+)], cytoplasmic (GPD1)
2. LysoPA(16:0/0:0) + Osbondoyl-CoA => PA(16:0/22:5(4Z,7Z,10Z,13Z,16Z)) + Coenzyme A; catalyst: 1-Acyl-sn-glycerol-3-phosphate acyltransferase epsilon (AGPAT5)
3. Cytidine triphosphate + PA(16:0/22:5(4Z,7Z,10Z,13Z,16Z)) => Pyrophosphate + CDP-DG(16:0/22:5(4Z,7Z,10Z,13Z,16Z)); catalyst: Phosphatidate cytidylyltransferase 2 (CDS2)
4. CDP-DG(16:0/22:5(4Z,7Z,10Z,13Z,16Z)) + Glycerol 3-phosphate => PGP(16:0/22:5(4Z,7Z,10Z,13Z,16Z)) + Cytidine monophosphate; catalyst: CDP-diacylglycerol--glycerol-3-phosphate 3-phosphatidyltransferase, mitochondrial (PGS1)

Proteins:
Glycerol-3-phosphate dehydrogenase [NAD(+)], cytoplasmic (GPD1, P21695); 1-Acyl-sn-glycerol-3-phosphate acyltransferase epsilon (AGPAT5, Q9NUQ2); Phosphatidate cytidylyltransferase 2 (CDS2, O95674); CDP-diacylglycerol--glycerol-3-phosphate 3-phosphatidyltransferase, mitochondrial (PGS1, Q32NB8); Phosphatidylglycerophosphatase and protein-tyrosine phosphatase 1 (PTPMT1, Q8WUK0); Cardiolipin synthase (CRLS1, Q9UJA2); Glycerol-3-phosphate acyltransferase

Genes in the diagram:
GPAM

Metabolites:
CDP-DG(16:0/22:5(4Z,7Z,10Z,13Z,16Z)); CDP-DG(16:1(9Z)/18:2(9Z,12Z)); Coenzyme A; Cytidine monophosphate; Cytidine triphosphate; Dihydroxyacetone phosphate; Glycerol 3-phosphate; Hydrogen Ion; LysoPA(16:0/0:0); NAD; NADH; Osbondoyl-CoA; PA(16:0/22:5(4Z,7Z,10Z,13Z,16Z)); PG(16:0/16:0); PGP(16:0/22:5(4Z,7Z,10Z,13Z,16Z)); Phosphate; Pyrophosphate; Water

References:
PMID 16678169, PMID 21173190, PMID 22409430, PMID 16460752, PMID 24549054, PMID 7772607, PMID 14702039, PMID 17974005